# Cardiolipin Biosynthesis CL(16:1(9Z)/18:1(11Z)/22:5(4Z,7Z,10Z,13Z,16Z)/18:1(9Z)) (SMP0093144, PW094165)

Organism: Rattus norvegicus
Category: Metabolic

## Summary
Cardiolipin (CL) is an important component of the inner mitochondrial membrane where it constitutes about 20% of the total lipid composition. It is essential for the optimal function of numerous enzymes that are involved in mitochondrial energy metabolism (Wikipedia). Cardiolipin biosynthesis occurs mainly in the mitochondria, but there also exists an alternative synthesis route for CDP-diacylglycerol that takes place in the endoplasmic reticulum. This second route may supplement this pathway. All membrane-localized enzymes are coloured dark green in the image. First, dihydroxyacetone phosphate (or glycerone phosphate) from glycolysis is used by the cytosolic enzyme glycerol-3-phosphate dehydrogenase [NAD(+)] to synthesize sn-glycerol 3-phosphate. Second, the mitochondrial outer membrane enzyme glycerol-3-phosphate acyltransferase esterifies an acyl-group to the sn-1 position of sn-glycerol 3-phosphate to form 1-acyl-sn-glycerol 3-phosphate (lysophosphatidic acid or LPA). Third, the enzyme 1-acyl-sn-glycerol-3-phosphate acyltransferase converts LPA into phosphatidic acid (PA or 1,2-diacyl-sn-glycerol 3-phosphate) by esterifying an acyl-group to the sn-2 position of the glycerol backbone. PA is then transferred to the inner mitochondrial membrane to continue cardiolipin synthesis. Fourth, magnesium-dependent phosphatidate cytidylyltransferase catalyzes the conversion of PA into CDP-diacylglycerol. Fifth, CDP-diacylglycerol--glycerol-3-phosphate 3-phosphatidyltransferase synthesizes phosphatidylglycerophosphate (PGP). Sixth, phosphatidylglycerophosphatase and protein-tyrosine phosphatase dephosphorylates PGP to form phosphatidylglycerol (PG). Last, cardiolipin synthase catalyzes the synthesis of cardiolipin by transferring a phosphatidyl group from a second CDP-diacylglycerol to PG. It requires a divalent metal cation cofactor.

## Proteins
Phosphatidate cytidylyltransferase (Cds2, G3V8W2); Phosphatidylglycerophosphatase and protein-tyrosine phosphatase 1 (Ptpmt1, G3V7B6); CDP-diacylglycerol--glycerol-3-phosphate 3-phosphatidyltransferase (Pgs1, D4A5W8); Cardiolipin synthase (CMP-forming) (Crls1, Q5U2V5); Glycerol-3-phosphate dehydrogenase [NAD(+)] (Gpd1l, D3ZAP9); Glycerol-3-phosphate acyltransferase 2, mitochondrial (Gpat2, D3ZI76); 1-acylglycerol-3-phosphate O-acyltransferase 1

## Metabolites
CDP-DG(16:1(9Z)/18:1(11Z)); CDP-DG(22:5(4Z,7Z,10Z,13Z,16Z)/18:1(9Z)); CL(16:1(9Z)/18:1(11Z)/22:5(4Z,7Z,10Z,13Z,16Z)/18:1(9Z)); Coenzyme A; Cytidine monophosphate; Cytidine triphosphate; Dihydroxyacetone phosphate; Glycerol 3-phosphate; Hydrogen Ion; LPA(16:1(9Z)/0:0); NAD; NADH; PA(16:1(9Z)/18:1(11Z)); PG(16:1(9Z)/18:1(11Z)); PGP(16:1(9Z)/18:1(11Z)); Palmitoleyl-CoA; Phosphate; Pyrophosphate; Water; cis-Vaccenoyl-CoA

## Steps
1. NADH + Dihydroxyacetone phosphate + Hydrogen Ion => NAD + Glycerol 3-phosphate; catalyst: Glycerol-3-phosphate dehydrogenase [NAD(+)], cytoplasmic (Gpd1l)
2. Palmitoleyl-CoA + Glycerol 3-phosphate => Coenzyme A + LPA(16:1(9Z)/0:0); catalyst: Glycerol-3-phosphate acyltransferase 2, mitochondrial (Gpat2)
3. LPA(16:1(9Z)/0:0) + cis-Vaccenoyl-CoA => Coenzyme A + PA(16:1(9Z)/18:1(11Z)); catalyst: 1-acylglycerol-3-phosphate O-acyltransferase 1
4. Transport: PA(16:1(9Z)/18:1(11Z)) [Mitochondrial Outer Membrane] => PA(16:1(9Z)/18:1(11Z)) [Mitochondrial Inner Membrane]
5. PA(16:1(9Z)/18:1(11Z)) + Cytidine triphosphate => CDP-DG(16:1(9Z)/18:1(11Z)) + Pyrophosphate; catalyst: Phosphatidate cytidylyltransferase (Cds2); EC 2.7.7.41
6. CDP-DG(16:1(9Z)/18:1(11Z)) + Glycerol 3-phosphate => Cytidine monophosphate + PGP(16:1(9Z)/18:1(11Z)); catalyst: CDP-diacylglycerol--glycerol-3-phosphate 3-phosphatidyltransferase (Pgs1); EC 2.7.8.5
7. Water + PGP(16:1(9Z)/18:1(11Z)) => PG(16:1(9Z)/18:1(11Z)) + Phosphate; catalyst: Phosphatidylglycerophosphatase and protein-tyrosine phosphatase 1 (Ptpmt1)
8. CDP-DG(22:5(4Z,7Z,10Z,13Z,16Z)/18:1(9Z)) + PG(16:1(9Z)/18:1(11Z)) => Cytidine monophosphate + CL(16:1(9Z)/18:1(11Z)/22:5(4Z,7Z,10Z,13Z,16Z)/18:1(9Z)); catalyst: Cardiolipin synthase (CMP-forming) (Crls1)

## Linked pathways
Glycolysis via Dihydroxyacetone phosphate